Ubiquinone and other terpenoid-quinone biosynthesis in Mycobacterium smegmatis (strain ATCC 700084 / mc(2)155)
Subsystem of Path2Models BMID000000141548, a genome-scale metabolic model of Mycobacterium smegmatis (strain ATCC 700084 / mc(2)155). It holds 14 reactions and 13 genes.
The model assigns no subsystems; reactions are grouped by the KEGG pathway of their KEGG reaction, so a group may be only a fragment of its pathway. Arrows are two-way because the pipeline did not curate directions.

- H2O + 1,4-dihydroxy-2-naphthoyl-CoA(4-) <-> H(+) + 4-(2'-carboxyphenyl)-4-oxobutyryl-CoA in the intracellular. 4-(2-carboxyphenyl)-4-oxobutanoyl-CoA dehydratase (cyclizing) (EC 4.1.3.36), encoded by MSMEG_1075 or MSMEG_4114. KEGG R07263.
- diphosphate(3-) + AMP + 4-(2'-carboxyphenyl)-4-oxobutyryl-CoA <-> CoA + 2-succinatobenzoate + ATP in the intracellular. O-Succinylbenzoate:CoA ligase (AMP-forming) (EC 6.2.1.26), encoded by MSMEG_1062. KEGG R04030.
- 2-succinatobenzoate + H2O <-> (1R,6R)-2-(3-carboxylatopropanoyl)-6-hydroxycyclohexa-2,4-diene-1-carboxylate in the intracellular. (1R,6R)-6-hydroxy-2-succinylcyclohexa-2,4-diene-1-carboxylate hydrolyase (2-succinylbenzoate-forming) (EC 4.2.1.113), encoded by MSMEG_1103. KEGG R04031.
- chorismate(2-) <-> isochorismate(2-) in the intracellular. chorismate hydroxymutase (EC 5.4.4.2, 5.4.99.6), encoded by MSMEG_1925 or MSMEG_4524. KEGG R01717.
- H(+) + 2-oxoglutarate + isochorismate(2-) <-> CO(2) + 2-succinyl-5-enolpyruvyl-6-hydroxy-3-cyclohexene-1-carboxylate in the intracellular. 2-succinyl-5-enolpyruvyl-6-hydroxy-3-cyclohexene-1-carboxylate synthase (EC 2.2.1.9), encoded by MSMEG_1109. KEGG R08165.
- 1,4-dihydroxy-2-naphthoate + all-trans-Octaprenyl diphosphate <-> diphosphate(3-) + CO(2) + 2-Demethylmenaquinone in the intracellular. all-trans-polyprenyl diphosphate:1,4-dihydroxy-2-naphthoate polyprenyltransferase (EC 2.5.1.74), encoded by MSMEG_0988. KEGG R05617.
- H(+) + S-adenosyl-L-homocysteine + Menaquinone <-> S-adenosyl-L-methionine + 2-Demethylmenaquinone in the intracellular. S-adenosyl-L-methione:demethylmenaquinone methyltransferase (EC 2.1.1.163), encoded by MSMEG_1115. KEGG R04993.
- H(+) + Phylloquinone + S-adenosyl-L-homocysteine <-> S-adenosyl-L-methionine + demethylphylloquinone in the intracellular. R06859 (EC 2.1.1.163), encoded by MSMEG_1115. KEGG R06859.
- 1,4-dihydroxy-2-naphthoate + Phytyl diphosphate <-> diphosphate(3-) + CO(2) + demethylphylloquinone in the intracellular. R06858 (EC 2.5.1.-), encoded by MSMEG_0988. KEGG R06858.
- S-adenosyl-L-homocysteine + 2-Polyprenyl-3-methyl-6-methoxy-1,4-benzoquinone <-> S-adenosyl-L-methionine + 2-Polyprenyl-6-methoxy-1,4-benzoquinone in the intracellular. R08774 (EC 2.1.1.201), encoded by MSMEG_1115. KEGG R08774.
- H(+) + S-adenosyl-L-homocysteine + 2-Octaprenyl-3-methyl-6-methoxy-1,4-benzoquinone <-> S-adenosyl-L-methionine + 6-methoxy-2-octaprenyl-1,4-benzoquinone in the intracellular. methyltransferase (EC 2.1.1.163, 2.1.1.201), encoded by MSMEG_1115. KEGG R04990.
- H(+) + NADH(2-) + Menaquinone <-> NAD(+) + Menaquinol in the intracellular. NADH:menaquinone oxidoreductase (EC 1.6.5.2), encoded by MSMEG_5564. KEGG R02964.
- H(+) + NADH(2-) + Phylloquinone <-> phyllohydroquinone + NAD(+) in the intracellular. NADH:phylloquinone oxidoreductase (EC 1.6.5.2), encoded by MSMEG_5564. KEGG R03816.
- 2-oxoglutarate + L-tyrosine zwitterion <-> 3-(4-hydroxyphenyl)pyruvate + L-glutamate in the intracellular. L-tyrosine:2-oxoglutarate aminotransferase (EC 2.6.1.1, 2.6.1.5, 2.6.1.57, 2.6.1.9), encoded by MSMEG_1491 or MSMEG_3206 or MSMEG_6351. KEGG R00734.